EMBL GEMs Bordetella genomosp 13 AU7206: Nucleotides and nucleic acids
Organism: Bordetella genomosp 13 AU7206
6 reactions and 1 gene.
The model file names no subsystems; reactions are grouped by the subsystem or pathway that their identifiers have in BiGG, VMH, KEGG or MetaCyc, so a group may be only a fragment of its pathway.

1. 3  nucleotidase  3  AMP (3NUCLE1), EC 3.1.3.6
   H2O + 3'-AMP -> Adenosine + Phosphate  (cytosol)
   Genes: WP_086079444.1

2. 3  nucleotidase  3  UMP (3NUCLE2), EC 3.1.3.6
   H2O + 3'-UMP -> Phosphate + Uridine  (cytosol)
   Genes: WP_086079444.1

3. 3  nucleotidase  3  cMP (3NUCLE3), EC 3.1.3.6
   H2O + 3'-cmp -> Cytidine + Phosphate  (cytosol)
   Genes: WP_086079444.1

4. 3  nucleotidase  guanosine 3  phosphate (3NUCLE4), EC 3.1.3.6
   H2O + 3'-GMP -> Guanosine + Phosphate  (cytosol)
   Genes: WP_086079444.1

5. Deoxycytidine kinase (ADADir), EC 2.7.1.145, 2.7.1.213, 2.7.1.74
   ATP + Deoxycytidine -> ADP + DCMP + H+  (cytosol)

6. Deoxyinosine kinase (DINSK)
   ATP + Deoxyinosine -> ADP + DIMP  (cytosol)